Isoleucine Biosynthesis (SMP0398933, PW409830)

Organism: Brevundimonas diminuta 470-4
Category: Metabolite Pathway / Metabolic
Propagated by homology from SMP0000838

Summary
Isoleucine biosynthesis begins with L-threonine from the threonine biosynthesis pathway. L-threonine interacts with threonine dehydratase biosynthetic releasing water, a hydrogen ion and (2Z)-2-aminobut-2-enoate. The latter is isomerized into a 2-iminobutanoate which interacts with water and a hydrogen ion spontaneously, resulting in the release of ammonium and 2-ketobutyric acid. 2-ketobutyric acid reacts with pyruvic acid and hydrogen ions through an acetohydroxybutanoate synthase / acetolactate synthase 2 resulting in carbon dioxide and (S)-2-Aceto-2-hydroxybutanoic acid. (S)-2-Aceto-2-hydroxybutanoic acid is reduced by an NADPH driven acetohydroxy acid isomeroreductase releasing NADP and acetohydroxy acid isomeroreductase. The latter compound is dehydrated by a dihydroxy acid dehydratase resulting in 3-methyl-2-oxovaleric acid. This compound reacts in a reversible reaction with L-glutamic acid through a Branched-chain-amino-acid aminotransferase resulting in oxoglutaric acid and L-isoleucine. L-isoleucine can also be transported into the cytoplasm through two different methods: a branched chain amino acid ABC transporter or a branched chain amino acid transporter BrnQy.